filtered-Reactions.tbl (DriesClose/Validation-PaRMMoSaHN): (4Z,7Z,10Z,13Z,16Z)-docosapentaenoate biosynthesis (6-desaturase)
Organism: an organism or community that the file does not name
24 reactions and 3 genes.

1. Succinyl-CoA:acetyl-CoA C-acyltransferase, EC 2.3.1.9, 2.3.1.16
   CoA + 3-Oxoadipyl-CoA => Acetyl-CoA + Succinyl-CoA  (cytosol)
   Genes: BCPNCO_14705 or BCPNCO_19510

2. acetyl-CoA:propanoyl-CoA 2-C-acetyltransferase, EC 2.3.1.9, 2.3.1.16
   Acetyl-CoA + Propionyl-CoA <=> CoA + 2-Methylacetoacetyl-CoA  (cytosol)
   Genes: BCPNCO_14705 or BCPNCO_19510

3. butanoyl-CoA:acetyl-CoA C-butanoyltransferase, EC 2.3.1.9, 2.3.1.16
   Acetyl-CoA + Butyryl-CoA <=> CoA + 3-Oxohexanoyl-CoA  (cytosol)
   Genes: BCPNCO_14705 or BCPNCO_19510

4. Octanoyl-CoA:acetyl-CoA C-acyltransferase, EC 2.3.1.9, 2.3.1.16
   Acetyl-CoA + Octanoyl-CoA <=> CoA + 3-Oxodecanoyl-CoA  (cytosol)
   Genes: BCPNCO_14705 or BCPNCO_19510

5. myristoyl-CoA:acetylCoA C-myristoyltransferase, EC 2.3.1.9, 2.3.1.16
   Acetyl-CoA + Myristoyl-CoA <=> CoA + 3-Oxopalmitoyl-CoA  (cytosol)
   Genes: BCPNCO_14705 or BCPNCO_19510

6. Decanoyl-CoA:acetyl-CoA C-acyltransferase, EC 2.3.1.9, 2.3.1.16
   Acetyl-CoA + Decanoyl-CoA <=> CoA + 3-Oxododecanoyl-CoA  (cytosol)
   Genes: BCPNCO_14705 or BCPNCO_19510

7. Hexanoyl-CoA:acetyl-CoA C-acyltransferase, EC 2.3.1.9, 2.3.1.16
   Acetyl-CoA + Hexanoyl-CoA <=> CoA + 3-Oxooctanoyl-CoA  (cytosol)
   Genes: BCPNCO_14705 or BCPNCO_19510

8. rxn03796, EC 2.3.1.9, 2.3.1.16
   CoA + Benzoyl acetyl-CoA <=> H+ + Acetyl-CoA + Benzoyl-CoA  (cytosol)
   Genes: BCPNCO_14705 or BCPNCO_19510

9. Acyl-CoA:acetyl-CoA C-acyltransferase, EC 2.3.1.9, 2.3.1.16
   Acetyl-CoA + Acyl-CoA <=> CoA + 3-Oxoacyl-CoA  (cytosol)
   Genes: BCPNCO_14705 or BCPNCO_19510

10. Lauroyl-CoA:acetyl-CoA C-acyltransferase, EC 2.3.1.9, 2.3.1.16
   Acetyl-CoA + Lauroyl-CoA <=> CoA + 3-Oxotetradecanoyl-CoA  (cytosol)
   Genes: BCPNCO_14705 or BCPNCO_19510

11. rxn07681, EC 2.3.1.9, 2.3.1.16
   Acetyl-CoA + OPC6-CoA <=> CoA + 3-Oxo-OPC8-CoA  (cytosol)
   Genes: BCPNCO_14705 or BCPNCO_19510

12. rxn07685, EC 2.3.1.9, 2.3.1.16
   Acetyl-CoA + OPC4-CoA <=> CoA + 3-Oxo-OPC6-CoA  (cytosol)
   Genes: BCPNCO_14705 or BCPNCO_19510

13. rxn07689, EC 2.3.1.9, 2.3.1.16
   Acetyl-CoA + (+)-7-Isojasmonic acid CoA <=> CoA + 3-Oxo-OPC4-CoA  (cytosol)
   Genes: BCPNCO_14705 or BCPNCO_19510

14. rxn07727, EC 2.3.1.9, 2.3.1.16
   Acetyl-CoA + (4Z,7Z,10Z,13Z,16Z,19Z)-Docosahexaenoyl-CoA <=> CoA + (6Z,9Z,12Z,15Z,18Z,21Z)-3-Oxotetracosahexa-6,9,12,15,18,21-enoyl-CoA  (cytosol)
   Genes: BCPNCO_14705 or BCPNCO_19510

15. rxn07743, EC 2.3.1.9, 2.3.1.16
   Acetyl-CoA + (4Z,7Z,10Z,13Z,16Z)-Docosapentaenoyl-CoA <=> CoA + (6Z,9Z,12Z,15Z,18Z)-3-Oxotetracosapenta-6,9,12,15,18-enoyl-CoA  (cytosol)
   Genes: BCPNCO_14705 or BCPNCO_19510

16. 7-methyl-3-oxo-6-octenoyl-CoA:acetyl-CoA C-acyltransferase, EC 2.3.1.9, 2.3.1.16
   CoA + 7-Methyl-3-oxo-6-octenoyl-CoA <=> Acetyl-CoA + 5-Methylhex-4-enoyl-CoA  (cytosol)
   Genes: BCPNCO_14705 or BCPNCO_19510

17. 3-methylcrotonyl-CoA:acetyl-CoA C-acyltransferase, EC 2.3.1.9, 2.3.1.16
   CoA + 5-Methyl-3-oxo-4-hexenoyl-CoA <=> H+ + Acetyl-CoA + Dimethylacryloyl-CoA  (cytosol)
   Genes: BCPNCO_14705 or BCPNCO_19510

18. acetyl-CoA C-acyltransferase, putative / 3-ketoacyl-CoA thiolase, putative, EC 2.3.1.9, 2.3.1.16
   CoA + 3alpha,7alpha-Dihydroxy-5beta-24-oxocholestanoyl-CoA => Propionyl-CoA + Chenodeoxyglycocholoyl-CoA  (cytosol)
   Genes: BCPNCO_14705 or BCPNCO_19510

19. 3-ketoacyl-CoA thiolase, EC 2.3.1.9, 2.3.1.16
   CoA + 3-Oxostearoyl-CoA => H+ + Acetyl-CoA + Palmitoyl-CoA  (cytosol)
   Genes: BCPNCO_14705 or BCPNCO_19510

20. acyl-CoA oxidase (hexadecanoyl-CoA), peroxisomal, EC 1.3.3.6
   O2 + Palmitoyl-CoA => H2O2 + (2E)-Hexadecenoyl-CoA  (cytosol)
   Genes: BCPNCO_18270

21. acyl-CoA oxidase (octadecanoyl-CoA), peroxisomal, EC 1.3.3.6
   H+ + O2 + strcoa => H2O2 + (2E)-Octadecenoyl-CoA  (cytosol)
   Genes: BCPNCO_18270

22. acyl-CoA oxidase, EC 1.3.3.6
   O2 + Myristoyl-CoA => H2O2 + (2E)-Tetradecenoyl-CoA  (cytosol)
   Genes: BCPNCO_18270

23. acyl-CoA oxidase (dodecanoyl-CoA), peroxisomal, EC 1.3.3.6
   O2 + Lauroyl-CoA => H2O2 + (2E)-Dodecenoyl-CoA  (cytosol)
   Genes: BCPNCO_18270

24. acyl-CoA oxidase (decanoyl-CoA), peroxisomal, EC 1.3.3.6
   O2 + Decanoyl-CoA => H2O2 + (2E)-Decenoyl-CoA  (cytosol)
   Genes: BCPNCO_18270